FATTY ACID OXIDATION in an organism or community that the file does not name (part 3 of 3)
Subsystem of iCHO1766 (KontoravdiLab/Bilevel-strain-design), a genome-scale metabolic model of an organism or community that the file does not name. It holds 378 reactions and 58 genes.

258. fatty-acyl-ACP hydrolase
   H2O + Dodecanoyl-ACP (n-C12:0ACP) → H+ + Dodecanoate (n-C12:0) + acyl carrier protein  (cytosol)
   Genes: (100689207) or (100755723)

259. Malonyl-CoA-ACP transacylase, EC 2.3.1.-, 2.3.1.0, 2.3.1.39
   Malonyl-CoA + acyl carrier protein ⇌ CoA + Malonyl-[acyl-carrier protein]  (cytosol)
   Genes: 100689207

260. Acetyl-CoA ACP transacylase, EC 2.3.1.-, 2.3.1.179, 2.3.1.180
   Acetyl-CoA + acyl carrier protein ⇌ CoA + Acetyl-ACP  (cytosol)
   Genes: 100689207

261. fatty-acyl-ACP hydrolase
   H2O + Myristoyl-ACP (n-C14:0ACP) → H+ + tetradecanoate (n-C14:0) + acyl carrier protein  (cytosol)
   Genes: 100689207

262. fatty-acid--CoA ligase (tetradecanoate)
   tetradecanoate (n-C14:0) + CoA + ATP(4-) → AMP(2-) + Diphosphate(3-) + Tetradecanoyl-CoA (n-C14:0CoA)  (cytosol)
   Genes: 100752583

263. fatty-acyl-ACP hydrolase
   H2O + cis-tetradec-7-enoyl-[acyl-carrier protein] (n-C14:1) → H+ + acyl carrier protein + tetradecenoate (n-C14:1)  (cytosol)
   Genes: 100689207

264. fatty-acyl-ACP hydrolase
   H2O + Palmitoyl-ACP (n-C16:0ACP) → H+ + Hexadecanoate (n-C16:0) + acyl carrier protein  (cytosol)
   Genes: 100689207

265. C160 fatty acid activation
   Hexadecanoate (n-C16:0) + CoA + ATP(4-) → AMP(2-) + Diphosphate(3-) + Palmitoyl-CoA (n-C16:0CoA)  (cytosol)
   Genes: (100751492) or (100752583) or (100760496) or (100773264) or (100762894) or (100774950) or (100754190) or (100752129) or (100765865) or (100754767)

266. fatty-acyl-ACP hydrolase
   H2O + cis-hexadec-9-enoyl-[acyl-carrier protein] (n-C16:1) → H+ + Hexadecenoate (n-C16:1) + acyl carrier protein  (cytosol)
   Genes: 100689207

267. EC:6.2.1.3
   CoA + ATP(4-) + Hexadecenoate (n-C16:1) → AMP(2-) + Diphosphate(3-) + (E)-hexadec-2-enoyl-CoA(4-)  (cytosol)

268. fatty-acyl-ACP hydrolase, EC 3.1.2.14
   H2O + Octadecanoyl-ACP (n-C18:0ACP) → H+ + octadecanoate (n-C18:0) + acyl carrier protein  (cytosol)
   Genes: 100689207

269. C180 fatty acid activation
   CoA + ATP(4-) + octadecanoate (n-C18:0) → AMP(2-) + Diphosphate(3-) + Stearoyl-CoA (n-C18:0CoA)  (cytosol)
   Genes: (100751492) or (100752583) or (100760496) or (100773264) or (100762894) or (100754767)

270. fatty-acyl-ACP hydrolase, EC 3.1.2.14
   H2O + cis-octadec-11-enoyl-[acyl-carrier protein] (n-C18:1) → H+ + octadecenoate (n-C18:1); cis-9-Octadecenoate + acyl carrier protein  (cytosol)
   Genes: 100689207

271. C181 fatty acid activation
   CoA + ATP(4-) + octadecenoate (n-C18:1); cis-9-Octadecenoate → AMP(2-) + Diphosphate(3-) + 9-octadecenoyl-CoA; cis-9-Octadecenoyl-CoA  (cytosol)
   Genes: (100751492) or (100752583) or (100760496) or (100773264) or (100762894) or (100754767) or (100774950) or (100752129) or (100774029)

272. fatty-acyl-ACP hydrolase
   H2O + Octadecynoyl-ACP (n-C18:2ACP) → H+ + acyl carrier protein + octadecadienoate (n-C18:2)  (cytosol)
   Genes: 100689207

273. fatty-acid--CoA ligase
   CoA + ATP(4-) + pentadecanoate → AMP(2-) + Diphosphate(3-) + pentadecanoyl Coenzyme A  (cytosol)
   Genes: (100751492) or (100752583) or (100760496) or (100773264) or (100762894)

274. fatty-acid--CoA ligase
   CoA + ATP(4-) + margarate → AMP(2-) + Diphosphate(3-) + heptadecanoyl coa  (cytosol)
   Genes: (100751492) or (100752583) or (100760496) or (100773264) or (100762894)

275. fatty-acid--CoA ligase
   CoA + ATP(4-) + trans-vaccenate → AMP(2-) + Diphosphate(3-) + 11-octadecenoylcoa  (cytosol)
   Genes: (100751492) or (100752583) or (100760496) or (100773264) or (100762894) or (100754767) or (100774950) or (100752129) or (100774029)

276. fatty-acid--CoA ligase
   CoA + ATP(4-) + elaidate → AMP(2-) + Diphosphate(3-) + trans-2-octadecenoyl-CoA(4-)  (cytosol)
   Genes: (100751492) or (100752583) or (100760496) or (100773264) or (100762894) or (100754767) or (100774950) or (100752129) or (100774029)

277. fatty-acid--CoA ligase
   CoA + ATP(4-) + gamma-linolenate → AMP(2-) + Diphosphate(3-) + Gamma-linolenoyl-CoA(4-); (6Z,9Z,12Z)-Octadecatrienoyl CoA  (cytosol)
   Genes: (100751492) or (100752583) or (100760496) or (100773264) or (100762894) or (100754767)

278. RE3103
   H+ + Malonyl-CoA + Gamma-linolenoyl-CoA(4-); (6Z,9Z,12Z)-Octadecatrienoyl CoA → CoA + CO2 + 3-oxo-dihomo-gama-linolenoyl-CoA  (cytosol)

279. fatty-acid--CoA ligase, EC 6.2.1.3
   CoA + ATP(4-) + alpha-linolenate → AMP(2-) + Diphosphate(3-) + Alpha-Linolenoyl-CoA; (9Z,12Z,15Z)-9,12,15-Octadecatrienoyl CoA  (cytosol)
   Genes: (100751492) or (100752583) or (100760496) or (100773264) or (100762894) or (100754767)

280. fatty-acid--CoA ligase
   CoA + ATP(4-) + arachidate → AMP(2-) + Diphosphate(3-) + arachidyl coenzyme A  (cytosol)
   Genes: (100751492) or (100752583) or (100760496) or (100773264) or (100762894)

281. fatty-acid--CoA ligase
   CoA + ATP(4-) + all-cis-icosa-8,11,14-trienoate → AMP(2-) + Diphosphate(3-) + dihomo-gamma-linolenyl coenzyme A  (cytosol)
   Genes: (100751492) or (100752583) or (100760496) or (100773264) or (100762894)

282. fatty-acid--CoA ligase, EC 6.2.1.15
   CoA + ATP(4-) + arachidonate → AMP(2-) + Diphosphate(3-) + Arachidonoyl-CoA(4-); all-cis-5,8,11,14-eicosatetraenoyl-CoA  (cytosol)
   Genes: (100751492) or (100752583) or (100760496) or (100773264) or (100762894) or (100754767) or (100774029)

283. RE3151
   H+ + Malonyl-CoA + Arachidonoyl-CoA(4-); all-cis-5,8,11,14-eicosatetraenoyl-CoA → CoA + CO2 + 3-oxo-docosa-7,10,13,16-all-cis-tetraenoyl-CoA  (cytosol)

284. fatty-acid--CoA ligase
   CoA + ATP(4-) + eicosatetranoic acid → AMP(2-) + Diphosphate(3-) + Eicosatetranoyl-coA; (8Z,11Z,14Z,17Z)-eicosatetraenoyl-CoA  (cytosol)
   Genes: (100751492) or (100752583) or (100760496) or (100773264) or (100762894) or (100754767) or (100774029)

285. fatty-acid--CoA ligase
   CoA + ATP(4-) + timnodonic acid C20:5, n-3 → AMP(2-) + Diphosphate(3-) + Timnodonyl-CoA; cis-eicosa-5,8,11,14,17-pentaenoyl CoA  (cytosol)
   Genes: (100751492) or (100752583) or (100760496) or (100762894) or (100754767)

286. RE3120
   H+ + Malonyl-CoA + Timnodonyl-CoA; cis-eicosa-5,8,11,14,17-pentaenoyl CoA → CoA + CO2 + 3-oxo-docosa-7,10,13,16,19-all-cis-pentaenoyl-CoA  (cytosol)

287. fatty-acid--CoA ligase, EC 6.2.1.24
   CoA + ATP(4-) + phytanate → AMP(2-) + Diphosphate(3-) + phytanoyl-CoA(4-)  (cytosol)
   Genes: 100754190

288. fatty-acid--CoA ligase
   CoA + ATP(4-) + adrenic acid; 7Z,10Z,13Z,16Z-docosatetraenoic acid → AMP(2-) + Diphosphate(3-) + adrenyl CoA; 7Z,10Z,13Z,16Z-docosatetraenoyl CoA  (cytosol)
   Genes: (100774950) or (100754190) or (100752129) or (100765865) or (100765567) or (100774029)

289. fatty-acid--CoA ligase
   CoA + ATP(4-) + docosa-4,7,10,13,16-pentaenoic acid → AMP(2-) + Diphosphate(3-) + docosa-4,7,10,13,16-pentaenoyl coenzyme A  (cytosol)
   Genes: (100774950) or (100754190) or (100752129) or (100765865) or (100765567) or (100774029)

290. fatty-acid--CoA ligase
   CoA + ATP(4-) + clupanodonic acid; all-cis-7,10,13,16,19-docosapentaenoic acid → AMP(2-) + Diphosphate(3-) + clupanodonyl CoA; all-cis-7,10,13,16,19-docosapentaenoyl-CoA  (cytosol)
   Genes: (100774950) or (100754190) or (100752129) or (100765865) or (100765567) or (100774029)

291. fatty-acid--CoA ligase
   CoA + ATP(4-) + cervonic acid, C22:6 n-3 → AMP(2-) + Diphosphate(3-) + cervonyl CoA; (4Z,7Z,10Z,13Z,16Z,19Z)-docosa-4,7,10,13,16,19-hexaenoyl CoA  (cytosol)
   Genes: (100751492) or (100752583) or (100760496) or (100773264) or (100762894) or (100754767)

292. fatty-acid--CoA ligase
   CoA + ATP(4-) + Lignocerate; Tetracosanoic acid → AMP(2-) + Diphosphate(3-) + tetracosanoyl-CoA(4-)  (cytosol)
   Genes: (100751492) or (100773264) or (100762894) or (100774950) or (100754190) or (100752129) or (100765865) or (100765567) or (100774029)

293. fatty-acid--CoA ligase
   CoA + ATP(4-) + Nervonate; cis-15-Tetracosenoate → AMP(2-) + Diphosphate(3-) + nervonyl CoA; (Z)-Tetracos-15-enoyl CoA  (cytosol)
   Genes: 100754767

294. fatty-acid--CoA ligase
   CoA + ATP(4-) + Tetracosatetraenoic acid (24:4n-6) → AMP(2-) + Diphosphate(3-) + tetracosatetraenoyl coenzyme A  (cytosol)
   Genes: (100774950) or (100754190) or (100752129) or (100765865) or (100765567) or (100774029)

295. fatty-acid--CoA ligase
   CoA + ATP(4-) + tetracosapentaenoic acid, n-6 → AMP(2-) + Diphosphate(3-) + tetracosapentaenoyl coenzyme A, n-6  (cytosol)
   Genes: (100774950) or (100754190) or (100752129) or (100765865) or (100765567) or (100774029)

296. fatty-acid--CoA ligase
   CoA + ATP(4-) + tetracosapentaenoic acid, n-3 → AMP(2-) + Diphosphate(3-) + tetracosapentaenoyl coenzyme A, n-3  (cytosol)
   Genes: (100774950) or (100754190) or (100752129) or (100765865) or (100765567) or (100774029)

297. fatty-acid--CoA ligase
   CoA + ATP(4-) + tetracosahexaenoate, n-3 → AMP(2-) + Diphosphate(3-) + Tetracosahexaenoyl-CoA; tetracosa-6,9,12,15,18,21-all-cis-hexaenoyl-CoA  (cytosol)
   Genes: (100774950) or (100754190) or (100752129) or (100765865) or (100765567) or (100774029)

298. fatty-acid--CoA ligase (butanoate), mitochondrial, EC 6.2.1.2
   CoA + ATP(4-) + butyrate → Diphosphate(3-) + AMP(2-) + Butanoyl-CoA  (mitochondrion)
   Genes: (100767739) or (100755056) or (100751305)

299. fatty-acid--CoA ligase (octanoate)
   CoA + ATP(4-) + octanoate (n-C8:0) → AMP(2-) + Diphosphate(3-) + Octanoyl-CoA (n-C8:0CoA)  (cytosol)
   Genes: (100751492) or (100752583)

300. Lecithin-cholesterol acyltransferase
   cholesterol + Phosphatidylcholine → cholesterol ester + lysophosphatidylcholine  (extracellular space)
   Genes: 100751451

301. peroxisomal acyl-CoA thioesterase
   H2O + Pristanoyl-CoA; 2,6,10,14-tetramethylpentadecanoyl-CoA → H+ + CoA + pristanate  (peroxisome)
   Genes: (100773433) or (100761464)

302. Palmitoyl-CoA:L-carnitine O-palmitoyltransferase Fatty acid metabolism EC:2.3.1.21
   CoA + Malonyl-Carnitin → L-Carnitine + Malonyl-CoA  (mitochondrion)
   Genes: (100762198) or (100766757)

303. Beta oxidation of long chain fatty acid
   H2O + CoA + O2 + NAD(1-) + nervonyl CoA; (Z)-Tetracos-15-enoyl CoA → H+ + Hydrogen peroxide + NADH(2-) + Acetyl-CoA + C22:1 fatty acyl-coa  (peroxisome)
   Genes: (100689199) and (103161104 or 100754698) and (100757558 or 100753943 or 100754813)

304. Beta oxidation of long chain fatty acid
   H2O + CoA + O2 + NAD(1-) + C22:1 fatty acyl-coa → H+ + Hydrogen peroxide + NADH(2-) + Acetyl-CoA + C20:1 fatty acyl-coa  (peroxisome)
   Genes: (100689199) and (103161104 or 100754698) and (100757558 or 100753943 or 100754813)

305. Beta oxidation of long chain fatty acid
   H2O + CoA + O2 + NAD(1-) + C20:1 fatty acyl-coa → H+ + Hydrogen peroxide + NADH(2-) + Acetyl-CoA + 9-octadecenoyl-CoA; cis-9-Octadecenoyl-CoA  (peroxisome)
   Genes: (100689199) and (103161104 or 100754698) and (100757558 or 100753943 or 100754813)

306. Beta oxidation of long chain fatty acid
   H2O + CoA + O2 + NAD(1-) + Gamma-linolenoyl-CoA(4-); (6Z,9Z,12Z)-Octadecatrienoyl CoA → H+ + Hydrogen peroxide + NADH(2-) + Acetyl-CoA + C16:3 fatty acyl-coa, derived from C18:3  (peroxisome)
   Genes: (100689199) and (103161104 or 100754698) and (100757558 or 100753943 or 100754813)

307. Beta oxidation of long chain fatty acid
   H2O + CoA + O2 + NADPH(-4) + NAD(1-) + C16:3 fatty acyl-coa, derived from C18:3 → Hydrogen peroxide + NADP(-3) + NADH(2-) + Acetyl-CoA + C14:2 fatty acyl-coa, derived from C18:3  (peroxisome)
   Genes: (100689199) and (103161104 or 100754698) and (100757558 or 100753943 or 100754813) and (100759323)

308. Beta oxidation of long chain fatty acid
   H2O + CoA + O2 + NAD(1-) + C14:2 fatty acyl-coa, derived from C18:3 → H+ + Hydrogen peroxide + NADH(2-) + Acetyl-CoA + C12:2 fatty acyl-coa, derived from C18:3  (peroxisome)
   Genes: (100689199) and (103161104 or 100754698) and (100757558 or 100753943 or 100754813)

309. Beta oxidation of long chain fatty acid
   H2O + CoA + NAD(1-) + C12:2 fatty acyl-coa, derived from C18:3 → H+ + NADH(2-) + Acetyl-CoA + C10:1 fatty acyl-coa  (peroxisome)
   Genes: (103161104 or 100754698) and (100757558 or 100753943 or 100754813)

310. Beta oxidation of long chain fatty acid
   H2O + CoA + O2 + NADPH(-4) + NAD(1-) + C10:1 fatty acyl-coa → Octanoyl-CoA (n-C8:0CoA) + Hydrogen peroxide + NADP(-3) + NADH(2-) + Acetyl-CoA  (peroxisome)
   Genes: (100689199) and (103161104 or 100754698) and (100757558 or 100753943 or 100754813) and (100759323)

311. Beta oxidation of fatty acid
   H2O + CoA + O2 + NAD(1-) + stearidonoyl-CoA → H+ + Hydrogen peroxide + NADH(2-) + Acetyl-CoA + C16:4 fatty acyl-coa, derived from C18:4  (peroxisome)
   Genes: (100689199) and (103161104 or 100754698) and (100757558 or 100753943 or 100754813)

312. Beta oxidation of fatty acid
   C8:1fatty acyl-carnitine, derived from C18:4 [peroxisome] → C8:1fatty acyl-carnitine, derived from C18:4 [cytosol]

313. Beta oxidation of fatty acid
   C8:1fatty acyl-carnitine, derived from C18:4 [cytosol] → C8:1fatty acyl-carnitine, derived from C18:4 [mitochondrion]
   Genes: 100765000

314. Beta oxidation of long chain fatty acid
   H2O + CoA + O2 + NAD(1-) + tetracosapentaenoyl coenzyme A, n-3 → H+ + Hydrogen peroxide + NADH(2-) + Acetyl-CoA + clupanodonyl CoA; all-cis-7,10,13,16,19-docosapentaenoyl-CoA  (peroxisome)
   Genes: (100689199) and (103161104 or 100754698) and (100757558 or 100753943 or 100754813)

315. Beta oxidation of long chain fatty acid
   H2O + CoA + O2 + NAD(1-) + tetracosapentaenoyl coenzyme A, n-6 → H+ + Hydrogen peroxide + NADH(2-) + Acetyl-CoA + docosa-4,7,10,13,16-pentaenoyl coenzyme A  (peroxisome)
   Genes: (100689199) and (103161104 or 100754698) and (100757558 or 100753943 or 100754813)

316. Beta oxidation of long chain fatty acid
   H2O + CoA + O2 + NADPH(-4) + NAD(1-) + docosa-4,7,10,13,16-pentaenoyl coenzyme A → Hydrogen peroxide + NADP(-3) + NADH(2-) + Acetyl-CoA + Arachidonoyl-CoA(4-); all-cis-5,8,11,14-eicosatetraenoyl-CoA  (peroxisome)
   Genes: (100689199) and (103161104 or 100754698) and (100757558 or 100753943 or 100754813) and (100759323)

317. Beta oxidation of long chain fatty acid
   H2O + CoA + O2 + NAD(1-) + Arachidonoyl-CoA(4-); all-cis-5,8,11,14-eicosatetraenoyl-CoA → H+ + Hydrogen peroxide + NADH(2-) + Acetyl-CoA + C18:4 fatty acyl-coa  (peroxisome)
   Genes: (100689199) and (103161104 or 100754698) and (100757558 or 100753943 or 100754813)

318. Beta oxidation of long chain fatty acid
   H2O + CoA + NAD(1-) + C18:4 fatty acyl-coa → H+ + NADH(2-) + Acetyl-CoA + C16:3 fatty acyl-coa, derived from C18:3  (peroxisome)
   Genes: (103161104 or 100754698) and (100757558 or 100753943 or 100754813)

319. Palmitoyl-CoA:L-carnitine O-palmitoyltransferase Fatty acid metabolism EC:2.3.1.21
   L-Carnitine + Arachidonoyl-CoA(4-); all-cis-5,8,11,14-eicosatetraenoyl-CoA → CoA + C20:4 carnitine  (peroxisome)

320. Beta oxidation of long chain fatty acid
   H2O + CoA + O2 + NAD(1-) + Tetracosahexaenoyl-CoA; tetracosa-6,9,12,15,18,21-all-cis-hexaenoyl-CoA → H+ + Hydrogen peroxide + NADH(2-) + Acetyl-CoA + cervonyl CoA; (4Z,7Z,10Z,13Z,16Z,19Z)-docosa-4,7,10,13,16,19-hexaenoyl CoA  (peroxisome)
   Genes: (100689199) and (103161104 or 100754698) and (100757558 or 100753943 or 100754813)

321. Beta oxidation of long chain fatty acid
   H2O + CoA + O2 + NADPH(-4) + NAD(1-) + cervonyl CoA; (4Z,7Z,10Z,13Z,16Z,19Z)-docosa-4,7,10,13,16,19-hexaenoyl CoA → Hydrogen peroxide + NADP(-3) + NADH(2-) + Acetyl-CoA + Timnodonyl-CoA; cis-eicosa-5,8,11,14,17-pentaenoyl CoA  (peroxisome)
   Genes: (100689199) and (103161104 or 100754698) and (100757558 or 100753943 or 100754813) and (100759323)

322. Beta oxidation of fatty acid
   H2O + CoA + O2 + NAD(1-) + Timnodonyl-CoA; cis-eicosa-5,8,11,14,17-pentaenoyl CoA → H+ + Hydrogen peroxide + NADH(2-) + Acetyl-CoA + C18:5 fatty acyl-coa, derived from C20:5  (peroxisome)
   Genes: (100689199) and (103161104 or 100754698) and (100757558 or 100753943 or 100754813)

323. Beta oxidation of fatty acid
   H2O + CoA + NAD(1-) + C18:5 fatty acyl-coa, derived from C20:5 → H+ + NADH(2-) + Acetyl-CoA + C16:4 fatty acyl-coa, derived from C18:4  (peroxisome)
   Genes: (103161104 or 100754698) and (100757558 or 100753943 or 100754813)

324. Beta oxidation of long chain fatty acid
   H2O + CoA + O2 + NAD(1-) + tetracosatetraenoyl coenzyme A → H+ + Hydrogen peroxide + NADH(2-) + Acetyl-CoA + adrenyl CoA; 7Z,10Z,13Z,16Z-docosatetraenoyl CoA  (peroxisome)
   Genes: (100689199) and (103161104 or 100754698) and (100757558 or 100753943 or 100754813)

325. peroxisomal acyl-CoA thioesterase, EC 3.1.2.-
   H2O + adrenyl CoA; 7Z,10Z,13Z,16Z-docosatetraenoyl CoA → H+ + CoA + adrenic acid; 7Z,10Z,13Z,16Z-docosatetraenoic acid  (peroxisome)
   Genes: (100761464) or (100773433)

326. Beta oxidation of long chain fatty acid
   H2O + CoA + O2 + NAD(1-) + adrenyl CoA; 7Z,10Z,13Z,16Z-docosatetraenoyl CoA → H+ + Hydrogen peroxide + NADH(2-) + Acetyl-CoA + Arachidonoyl-CoA(4-); all-cis-5,8,11,14-eicosatetraenoyl-CoA  (peroxisome)
   Genes: (100689199) and (103161104 or 100754698) and (100757558 or 100753943 or 100754813)

327. Beta oxidation of long chain fatty acid
   H2O + CoA + O2 + NAD(1-) + Hexacosanoyl-CoA (n-C26:0CoA) → H+ + Hydrogen peroxide + NADH(2-) + Acetyl-CoA + tetracosanoyl-CoA(4-)  (peroxisome)
   Genes: (100689199) and (103161104 or 100754698) and (100757558 or 100753943 or 100754813)

328. peroxisomal lumped long chain fatty acid oxidation
   H2O + CoA + O2 + NAD(1-) + Pristanoyl-CoA; 2,6,10,14-tetramethylpentadecanoyl-CoA → H+ + Hydrogen peroxide + NADH(2-) + Propanoyl-CoA + C13 (trimethyl) fatty acyl-coa  (peroxisome)
   Genes: (100767060) and (103161104 or 100754698) and (100757558 or 100753943 or 100754813) and (100759323)

329. peroxisomal lumped long chain fatty acid oxidation
   H2O + CoA + O2 + NAD(1-) + C13 (trimethyl) fatty acyl-coa → H+ + Hydrogen peroxide + NADH(2-) + Acetyl-CoA + C11 (trimethyl) fatty acyl-coa  (peroxisome)
   Genes: (100767060) and (103161104 or 100754698) and (100757558 or 100753943 or 100754813) and (100759323)

330. peroxisomal lumped long chain fatty acid oxidation
   H2O + CoA + O2 + NAD(1-) + C11 (trimethyl) fatty acyl-coa → H+ + Hydrogen peroxide + NADH(2-) + Propanoyl-CoA + 4,8 dimethylnonanoyl-CoA  (peroxisome)
   Genes: (100767060) and (103161104 or 100754698) and (100757558 or 100753943 or 100754813) and (100759323)

331. carnitine dimethyl nonanoyl transferase, revsible, peroxisomal
   L-Carnitine + 4,8 dimethylnonanoyl-CoA ⇌ CoA + 4,8-dimethylnonanoyl carnitine  (peroxisome)
   Genes: (100750995) or (100762198)

332. carnitine O-aceyltransferase, peroxisomal
   Propanoyl-CoA + L-Carnitine ⇌ CoA + propionyl-carnitine  (peroxisome)
   Genes: 100762198

333. transport into the cytosol from peroxisome (carnitine)
   propionyl-carnitine [peroxisome] → propionyl-carnitine [cytosol]

334. transport into the mitochondria from cytosol (carnitine)
   propionyl-carnitine [cytosol] → propionyl-carnitine [mitochondrion]
   Genes: 100765000

335. carnitine O-aceyltransferase, mitochondrial
   CoA + propionyl-carnitine → Propanoyl-CoA + L-Carnitine  (mitochondrion)
   Genes: 100762198

336. carnitine O-aceyltransferase, mitochondrial, EC 2.3.1.7
   CoA + O-acetylcarnitine → Acetyl-CoA + L-Carnitine  (mitochondrion)
   Genes: 100762198

337. lipase, extracellular
   H2O + diglyceride → H+ + R total + monoacylglycerol 2  (extracellular space)
   Genes: 100756973

338. lipase, extracellular
   H2O + monoacylglycerol 2 → H+ + Glycerol + R total 2 position  (extracellular space)
   Genes: 100756973

339. Octanoyl-CoA:L-carnitine O-octanoyltransferase EC:2.3.1.137
   CoA + octanoyl carnitine → L-Carnitine + Octanoyl-CoA (n-C8:0CoA)  (mitochondrion)
   Genes: 100766757

340. (S)-Hydroxydecanoyl-CoA hydro-lyase Fatty acid elongation in mitochondria / Fatty acid metabolism EC:4.2.1.17
   (S)-3-hydroxydecanoyl-CoA(4-) ⇌ H2O + trans-Dec-2-enoyl-CoA(4-)  (mitochondrion)

341. EC:6.2.1.3
   CoA + ATP(4-) + Hexadecenoate (n-C16:1) → Diphosphate(3-) + AMP(2-) + Hexadecenoyl-CoA (n-C16:1CoA)  (endoplasmic reticulum)

342. Palmitoyl-CoA:L-carnitine O-palmitoyltransferase Fatty acid metabolism EC:2.3.1.21
   Hexadecenoyl-CoA (n-C16:1CoA) + L-Carnitine ⇌ CoA + Hexadecenoyl carnitine  (endoplasmic reticulum)

343. fatty-acyl-ACP hydrolase
   H2O + linoleic acid ACP (all cis); (9Z,12Z)-9,12-Octadecadienoyl ACP → H+ + acyl carrier protein + linoleate  (cytosol)
   Genes: 100689207

344. fatty-acid--CoA ligase, EC 6.2.1.3
   CoA + ATP(4-) + linoleate → AMP(2-) + Diphosphate(3-) + linoleic coenzyme A; 9-cis,12-cis-Linoleic CoA  (cytosol)
   Genes: (100751492) or (100752583) or (100760496) or (100773264) or (100762894) or (100754767)

345. RE3161
   H+ + Malonyl-CoA + linoleic coenzyme A; 9-cis,12-cis-Linoleic CoA → CoA + CO2 + 3-oxoeicosa-cis,cis-11,14-dienoyl-CoA  (cytosol)

346. fatty-acyl-ACP hydrolase
   H2O + linoelaidic acid ACP (all trans); (9E,12E)-octadeca-9,12-dienoyl ACP → H+ + acyl carrier protein + linoelaidic acid (all trans C18:2)  (cytosol)
   Genes: 100689207

347. fatty-acid--CoA ligase
   CoA + ATP(4-) + linoelaidic acid (all trans C18:2) → AMP(2-) + Diphosphate(3-) + linoelaidyl coenzyme A; trans-9,trans-12-Linoleic CoA  (cytosol)
   Genes: (100751492) or (100752583) or (100760496) or (100773264) or (100762894) or (100754767)

348. formyl coa hydrolase
   H2O + formyl-CoA(4-) → H+ + CoA + Formate  (cytosol)

349. formate dehydrogenase, EC 1.2.1.2
   NAD(1-) + Formate → NADH(2-) + CO2  (cytosol)
   Genes: 100762089

350. Palmitoyl-CoA hydrolase Fatty acid elongation in mitochondria EC:3.1.2.22 EC:3.1.2.2
   H+ + CoA + arachidonate → H2O + Arachidonoyl-CoA(4-); all-cis-5,8,11,14-eicosatetraenoyl-CoA  (peroxisome)

351. Palmitate:CoA ligase (AMP-forming) Fatty acid metabolism EC:6.2.1.3
   CoA + ATP(4-) + Hexadecanoate (n-C16:0) → Diphosphate(3-) + AMP(2-) + Palmitoyl-CoA (n-C16:0CoA)  (endoplasmic reticulum)

352. Palmitoyl-CoA:L-carnitine O-palmitoyltransferase Fatty acid metabolism EC:2.3.1.21
   L-Carnitine + Palmitoyl-CoA (n-C16:0CoA) ⇌ CoA + L-palmitoylcarnitine  (endoplasmic reticulum)

353. Palmitoyl-CoA:L-carnitine O-palmitoyltransferase Fatty acid metabolism EC:2.3.1.21
   Malonyl-CoA + L-Carnitine ⇌ CoA + Malonyl-Carnitin  (endoplasmic reticulum)

354. Palmitoyl-CoA:L-carnitine O-palmitoyltransferase Fatty acid metabolism EC:2.3.1.21
   CoA + Malonyl-Carnitin → L-Carnitine + Malonyl-CoA  (peroxisome)

355. Palmitoyl-CoA:L-carnitine O-palmitoyltransferase Fatty acid metabolism EC:2.3.1.21
   L-Carnitine + linoleic coenzyme A; 9-cis,12-cis-Linoleic CoA → CoA + Linoleyl carnitine; (9Z,12Z)-9,12-Octadecadienoyl carnitin  (peroxisome)

356. Malonyl-CoA Decarboxylase peroxisomal, EC 4.1.1.9
   H+ + Malonyl-CoA → Acetyl-CoA + CO2  (peroxisome)
   Genes: 100759191

357. (5-Glutamyl)-peptide:amino-acid 5-glutamyltransferase Arachidonic acid metabolism EC:2.3.2.2, EC 3.4.19.14
   H2O + leukotriene C4(2-) ⇌ L-glutamate(1-) + leukotriene D4(1-)  (cytosol)

358. (S)-3-Hydroxyhexadecanoyl-CoA:NAD+ oxidoreductase Fatty acid elongation in mitochondria / Fatty acid metabolism EC:1.1.1.211 EC:1.1.1.35
   NAD(1-) + 3-hydroxyhexadecanoylcoa → H+ + NADH(2-) + 3-oxopalmitoyl-CoA(4-)  (mitochondrion)

359. myristoyl-CoA:acetylCoA C-myristoyltransferase Fatty acid elongation in mitochondria / Fatty acid metabolism EC:2.3.1.16
   CoA + 3-oxopalmitoyl-CoA(4-) → Acetyl-CoA + Tetradecanoyl-CoA (n-C14:0CoA)  (mitochondrion)

360. EC:6.2.1.3
   CoA + ATP(4-) + Hexadecenoate (n-C16:1) → Diphosphate(3-) + AMP(2-) + (E)-hexadec-2-enoyl-CoA(4-)  (endoplasmic reticulum)

361. EC:6.2.1.3
   CoA + ATP(4-) + octadecenoate (n-C18:1); cis-9-Octadecenoate → Diphosphate(3-) + AMP(2-) + 9-octadecenoyl-CoA; cis-9-Octadecenoyl-CoA  (endoplasmic reticulum)

362. EC:6.2.1.3
   CoA + ATP(4-) + linoleate → Diphosphate(3-) + AMP(2-) + linoleic coenzyme A; 9-cis,12-cis-Linoleic CoA  (endoplasmic reticulum)

363. Palmitoyl-CoA:L-carnitine O-palmitoyltransferase Fatty acid metabolism EC:2.3.1.21
   L-Carnitine + linoleic coenzyme A; 9-cis,12-cis-Linoleic CoA ⇌ CoA + Linoleyl carnitine; (9Z,12Z)-9,12-Octadecadienoyl carnitin  (endoplasmic reticulum)

364. EC:6.2.1.3
   CoA + ATP(4-) + alpha-linolenate → Diphosphate(3-) + AMP(2-) + Gamma-linolenoyl-CoA(4-); (6Z,9Z,12Z)-Octadecatrienoyl CoA  (endoplasmic reticulum)

365. EC:6.2.1.3
   CoA + ATP(4-) + gamma-linolenate → Diphosphate(3-) + AMP(2-) + Gamma-linolenoyl-CoA(4-); (6Z,9Z,12Z)-Octadecatrienoyl CoA  (endoplasmic reticulum)

366. EC:6.2.1.3, EC 6.2.1.15
   arachidonate + CoA + ATP(4-) → Diphosphate(3-) + AMP(2-) + Arachidonoyl-CoA(4-); all-cis-5,8,11,14-eicosatetraenoyl-CoA  (endoplasmic reticulum)

367. Palmitoyl-CoA:L-carnitine O-palmitoyltransferase Fatty acid metabolism EC:2.3.1.21
   L-Carnitine + Arachidonoyl-CoA(4-); all-cis-5,8,11,14-eicosatetraenoyl-CoA ⇌ CoA + C20:4 carnitine  (endoplasmic reticulum)

368. RE3104
   H+ + NADPH(-4) + trans-2-cis,cis,cis-8,11,14-eicosatetraenoyl-CoA ⇌ NADP(-3) + dihomo-gamma-linolenyl coenzyme A  (endoplasmic reticulum)

369. RE3150
   H+ + NADPH(-4) + 2-trans-9,12,15,18-all-cis-tetracosapentaenoyl-CoA ⇌ NADP(-3) + tetracosa-9,12,15,18-all-cis-tetraenoyl-CoA  (endoplasmic reticulum)

370. RE3154
   H+ + NADPH(-4) + 3-oxo-tetracosa-9,12,15,18-all-cis-tetraenoyl-CoA ⇌ NADP(-3) + 3(S)-hydroxy-tetracosa-12,15,18,21-all-cis-tetraenoyl-CoA  (endoplasmic reticulum)

371. RE3155
   3(S)-hydroxy-tetracosa-12,15,18,21-all-cis-tetraenoyl-CoA ⇌ H2O + 2-trans-9,12,15,18-all-cis-tetracosapentaenoyl-CoA  (endoplasmic reticulum)

372. RE3176
   3(S)-hydroxy-tetracosa-12,15,18,21-all-cis-tetraenoyl-CoA ⇌ H2O + trans,cis,cis,cis,cis-2,12,15,18,21-tetracosapentaenoyl-CoA  (endoplasmic reticulum)

373. RE3173
   H+ + NADPH(-4) + trans,cis,cis,cis,cis-2,12,15,18,21-tetracosapentaenoyl-CoA ⇌ NADP(-3) + all-cis-12,15,18,21-tetracosatetraenoyl-CoA  (endoplasmic reticulum)

374. Phytanoyl-CoA dioxygenase, peroxisomal, EC 1.14.11.18
   O2 + 2-Oxoglutarate + phytanoyl-CoA(4-) → CO2 + Succinate + 2-hydroxyphytanoyl-CoA(4-)  (peroxisome)
   Genes: 100774732

375. peroxisomal acyl-CoA thioesterase
   H2O + phytanoyl-CoA(4-) → H+ + CoA + phytanate  (peroxisome)
   Genes: (100761464) or (100773433)

376. phyt fatty acid activation, EC 6.2.1.24
   CoA + ATP(4-) + phytanate → AMP(2-) + Diphosphate(3-) + phytanoyl-CoA(4-)  (peroxisome)

377. electron transfer flavoprotein
   FADH2 + Electron transfer flavoprotein oxidized → FAD + Electron transfer flavoprotein reduced  (mitochondrion)
   Genes: 100758144 and 100753078

378. Electron transfer flavoprotein-ubiquinone oxidoreductase
   ubiquinone-10 + Electron transfer flavoprotein reduced → Ubiquinol-10 + Electron transfer flavoprotein oxidized  (mitochondrion)
   Genes: 100763190